Nucleotide interconversion in Enterococcus faecium TX0133A
Subsystem of AGORA2 Enterococcus faecium TX0133A, a genome-scale metabolic model of Enterococcus faecium TX0133A, version 2.01. It holds 72 reactions and 55 genes.

- 2,3-cyclic UMP(1-) + Water -> 3-UMP(2-) + proton in the cytosol. 2,3-Cyclic UMP 3-nucleotidohydrolase (EC 3.1.4.16), encoded by WP_002297851.1 or HMPREF9523_RS11180.
- 2,3-Cyclic CMP + Water -> 3-cmp + proton in the cytosol. 2,3-Cyclic CMP 3-nucleotidohydrolase (EC 3.1.4.16), encoded by WP_002297851.1 or HMPREF9523_RS11180.
- 2,3-Cyclic AMP + Water -> 3-AMP(2-) + proton in the cytosol. 2,3-Cyclic AMP 3-nucleotidohydrolase (EC 3.1.4.16), encoded by HMPREF9523_RS11180 or WP_002297851.1.
- 2,3-Cyclic GMP + Water -> 3-GMP + proton in the cytosol. 2,3-Cyclic GMP 3-nucleotidohydrolase (EC 3.1.4.16), encoded by HMPREF9523_RS11180 or WP_002297851.1.
- AMP + ATP <-> 2 ADP in the cytosol. Adenylate Kinase (EC 2.7.4.3), encoded by 749521.3.297_17.peg.
- AMP + GTP <-> ADP + GDP in the cytosol. Adentylate Kinase (GTP) (EC 2.7.4.10, 2.7.4.4), encoded by 749521.3.297_17.peg.
- ATP -> 3,5-cyclic AMP(1-) + Diphosphate in the cytosol. Adenylate Cyclase (EC 4.6.1.1), encoded by (HMPREF9523_RS03555 or E6A31_RS11670) or (HMPREF9523_RS03555 or E6A31_RS11670).
- 3,5-cyclic AMP(1-) + Water -> AMP + proton in the cytosol. 3, 5-Cyclic-Nucleotide Phosphodiesterase (EC 3.1.4.17, 3.1.4.53), encoded by HMPREF9523_RS11175.
- Adenosine + ATP -> ADP + AMP + proton in the cytosol. Adenosine Kinase (EC 2.7.1.20, 2.7.1.74), encoded by HMPREF9523_RS01655 or coaE.
- ADPribose + Water -> AMP + 2 proton + alpha-D-Ribose 5-phosphate in the cytosol. ADPribose Diphosphatase (EC 3.6.1.13), encoded by WP_002323741.1 or HMPREF9523_RS03785.
- Water + adenosine 3,5-bismonophosphate(4-) -> AMP + hydrogenphosphate in the cytosol. 3, 5-Bisphosphate Nucleotidase (EC 3.1.3.7, 3.1.3.97), no gene assigned.
- 3,5-Cyclic nucleotide + Water <-> Nucleoside 5-phosphate in the cytosol. 3,5-Cyclic-nucleotide 5-nucleotidohydrolase, encoded by HMPREF9523_RS11175.
- ATP + Cytidine -> ADP + CMP + proton in the cytosol. ATPcytidine 5-Phosphotransferase (EC 2.7.1.213, 2.7.1.48), encoded by HMPREF9523_RS07245 or udk.
- Cytidine + GTP -> CMP + GDP + proton in the cytosol. cytidine kinase (GTP) (EC 2.7.1.213, 2.7.1.48), encoded by HMPREF9523_RS07245 or udk.
- ATP + CMP <-> ADP + CDP in the cytosol. Cytidylate Kinase (CMP) (EC 2.7.4.14, 2.7.4.25), encoded by HMPREF9523_RS05270 or WP_002303123.1.
- AMP + CTP <-> ADP + CDP in the cytosol. adenylate kinase (CTP), encoded by 749521.3.297_17.peg.
- ATP + CDP <-> ADP + CTP in the cytosol. Nucleoside-Diphosphate Kinase (ATP:CDP) (EC 2.7.4.6), encoded by HMPREF9523_RS00720 or WP_002321115.1.
- CTP + Reduced thioredoxin -> dCTP + Water + Oxidized thioredoxin in the cytosol. ribonucleoside-triphosphate reductase (CTP) (EC 1.17.4.2), encoded by HMPREF9523_RS03160.
- AMP + dCTP <-> ADP + dCDP in the cytosol. adenylate kinase (dCTP), encoded by 749521.3.297_17.peg.
- ATP + dCMP <-> ADP + dCDP in the cytosol. Cytidylate Kinase (dCMP) (EC 2.7.4.13, 2.7.4.14, 2.7.4.25), encoded by HMPREF9523_RS05270 or WP_002303123.1.
- ATP + dCDP <-> ADP + dCTP in the cytosol. Nucleoside-Diphosphate Kinase (ATP:dCDP) (EC 2.7.4.6), encoded by HMPREF9523_RS00720 or WP_002321115.1.
- CDP + Reduced thioredoxin -> dCDP + Water + Oxidized thioredoxin in the cytosol. Ribonucleoside-Diphosphate Reductase (CDP) (EC 1.17.4.1), encoded by HMPREF9523_RS13705 and HMPREF9523_RS05085 and HMPREF9523_RS13710.
- 2-deoxyadenosine + Water + proton -> Deoxyinosine + Ammonium in the cytosol. Deoxyadenosine Deaminase (EC 3.5.4.4), encoded by E6A31_RS07725.
- ATP + 2-deoxyadenosine -> ADP + dAMP(2-) + proton in the cytosol. Deoxyadenosine Kinase (EC 2.7.1.145, 2.7.1.74, 2.7.1.76), encoded by (HMPREF9523_RS04565 or HMPREF9523_RS00680 or HMPREF9523_RS14450) and (HMPREF9523_RS00680 or HMPREF9523_RS04565 or WP_002321109.1 or E6A31_RS01965 or WP_002322895.1 or HMPREF9523_RS14450).
- ATP + dAMP(2-) <-> ADP + dADP in the cytosol. ATP:AMP Phosphotransferase Ec:2.7.4.11, encoded by E6A31_RS00440 or HMPREF9523_RS01425.
- AMP + dATP <-> ADP + dADP in the cytosol. adenylate kinase (dATP), encoded by 749521.3.297_17.peg.
- dATP + GMP <-> dADP + GDP in the cytosol. guanylate kinase (GMPdATP) (EC 2.7.4.8), encoded by WP_002287358.1 or E6A31_RS06675 or HMPREF9523_RS02330 or HMPREF9523_RS07555.
- ATP + dADP <-> ADP + dATP in the cytosol. Nucleoside-Diphosphate Kinase (ATP:dADP) (EC 2.7.4.6), encoded by HMPREF9523_RS00720 or WP_002321115.1.
- ATP + Deoxyuridine -> ADP + dUMP + proton in the cytosol. Deoxyuridine Kinase (ATP:Deoxyuridine) (EC 2.7.1.145, 2.7.1.21), encoded by E6A31_RS10500 or HMPREF9523_RS06905.
- dUMP + 5,10-Methylenetetrahydrofolate -> 7,8-Dihydrofolate + dTMP in the cytosol. Thymidylate Synthase (EC 2.1.1.45), encoded by 749521.3.1099_20.peg.
- ATP + dTMP -> ADP + dTDP in the cytosol. DTMP Kinase (EC 2.7.4.12, 2.7.4.13, 2.7.4.9), encoded by HMPREF9523_RS03120 or tmk.
- AMP + dTTP <-> ADP + dTDP in the cytosol. adenylate kinase (dTTP), encoded by 749521.3.297_17.peg.
- ATP + dTDP <-> ADP + dTTP in the cytosol. Nucleoside-Diphosphate Kinase (ATP:dTDP) (EC 2.7.4.6), encoded by HMPREF9523_RS00720 or WP_002321115.1.
- ATP + dUMP <-> ADP + dUDP in the cytosol. ATP:dUMP Phosphotransferase (EC 3.2.1.18), encoded by (WP_002287358.1 or E6A31_RS06675 or HMPREF9523_RS02330 or HMPREF9523_RS07555) or tmk.
- AMP + dUTP <-> ADP + dUDP in the cytosol. adenylate kinase (dUTP), encoded by 749521.3.297_17.peg.
- ATP + dUDP <-> ADP + dUTP in the cytosol. Nucleoside-Diphosphate Kinase (ATP:dUDP) (EC 2.7.4.6), encoded by HMPREF9523_RS00720 or WP_002321115.1.
- Deoxyuridine + hydrogenphosphate <-> 2-Deoxy-D-ribose 1-phosphate + uracil in the cytosol. Deoxyuridine Phosphorylase (EC 2.4.2.1, 2.4.2.2, 2.4.2.3, 2.4.2.4), encoded by (HMPREF9523_RS01270 or HMPREF9523_RS01275) or (HMPREF9523_RS01230 or E6A31_RS00245) or (E6A31_RS00285 or deoD).
- Guanosine + Water -> Guanine + D-ribose in the cytosol. Guanosine ribohydrolase (EC 3.2.2.1), encoded by WP_002296444.1.
- Water + Inosine -> Hypoxanthine + D-ribose in the cytosol. Inosine hydrolase (EC 3.2.2.8), encoded by WP_002296444.1 or mutM.
- ATP + GDP <-> ADP + GTP in the cytosol. Nucleoside-Diphosphate Kinase (ATP:GDP) (EC 2.7.4.6), encoded by HMPREF9523_RS00720 or WP_002321115.1.
- ATP + dIDP <-> ADP + dITP(4-) in the cytosol. Nucleoside-Diphosphate Kinase (ATP:DIDP) (EC 2.7.4.6), encoded by WP_002321115.1.
- ATP + UDP <-> ADP + UTP in the cytosol. Nucleoside-Diphosphate Kinase (ATP:UDP) (EC 2.7.4.6), encoded by 749521.3.156_16.peg.
- ATP + Ammonium + UTP -> ADP + CTP + 2 proton + hydrogenphosphate in the cytosol. CTP Synthase (NH3) (EC 6.3.4.2), encoded by HMPREF9523_RS03025.
- Cytidine + UTP -> CMP + proton + UDP in the cytosol. UTPcytidine 5-phosphotransferase (EC 2.7.1.48), encoded by HMPREF9523_RS07245 or udk.
- Reduced thioredoxin + UTP -> dUTP + Water + Oxidized thioredoxin in the cytosol. ribonucleoside-triphosphate reductase (UTP) (EC 1.17.4.2), encoded by HMPREF9523_RS03160.
- AMP + UTP <-> ADP + UDP in the cytosol. Uridine triphosphate:AMP phosphotransferase (EC 2.7.4.10), encoded by 749521.3.297_17.peg.
- ATP + Nucleoside phosphate <-> ADP + Nucleoside diphosphate in the cytosol. ATP:nucleoside-phosphate phosphotransferase, encoded by HMPREF9523_RS07555 or E6A31_RS06675 or HMPREF9523_RS02330 or WP_002287358.1.
- 3,5-cyclic GMP(1-) + Water -> GMP + proton in the cytosol. 3, 5-Cyclic-Nucleotide Phosphodiesterase (EC 3.1.4.17, 3.1.4.35), encoded by HMPREF9523_RS11175.
- ATP + GMP <-> ADP + GDP in the cytosol. Guanylate Kinase (GMP:ATP) (EC 2.7.4.8), encoded by (HMPREF9523_RS07555 or E6A31_RS06675 or HMPREF9523_RS02330 or WP_002287358.1) or (E6A31_RS06675 or HMPREF9523_RS02330 or HMPREF9523_RS07555 or WP_002287358.1).
- GMP + 2 proton + Nicotinamide adenine dinucleotide phosphate - reduced -> IMP + Nicotinamide adenine dinucleotide phosphate + Ammonium in the cytosol. GMP Reductase (EC 1.7.1.7), encoded by 749521.3.2226.peg.
- L-aspartate + GTP + IMP -> N6-(1,2-Dicarboxyethyl)-AMP + GDP + 2 proton + hydrogenphosphate in the cytosol. Adenylosuccinate Synthase (EC 6.3.4.4), encoded by 749521.3.2679.peg.
- Water + IMP + Nicotinamide adenine dinucleotide -> proton + Nicotinamide adenine dinucleotide - reduced + Xanthosine 5-phosphate in the cytosol. IMP Dehydrogenase (EC 1.1.1.205), encoded by 749521.3.252_19.peg.
- ATP + L-glutamine + Water + Xanthosine 5-phosphate -> AMP + L-glutamate + GMP + 2 proton + Diphosphate in the cytosol. GMP Synthase (EC 6.3.5.2), encoded by 749521.3.2562_17.peg.
- Adenosine + hydrogenphosphate <-> Adenine + alpha-D-Ribose 1-phosphate in the cytosol. Purine-Nucleoside Phosphorylase (Adenosine) (EC 2.4.2.1), encoded by (HMPREF9523_RS01275 or HMPREF9523_RS01270) or (E6A31_RS00285 or deoD).
- Adenine + Water + proton -> Hypoxanthine + Ammonium in the cytosol. adenine deaminase (EC 3.5.4.2), encoded by HMPREF9523_RS06505 or ade.
- hydrogenphosphate + xanthosine <-> alpha-D-Ribose 1-phosphate + Xanthine in the cytosol. Purine-Nucleoside Phosphorylase (Xanthosine) (EC 2.4.2.-, 2.4.2.1), encoded by (HMPREF9523_RS01270 or HMPREF9523_RS01275) or (deoD or E6A31_RS00285).
- ADP + Reduced thioredoxin -> dADP + Water + Oxidized thioredoxin in the cytosol. Ribonucleoside-Diphosphate Reductase (ADP) (EC 1.17.4.1), encoded by HMPREF9523_RS05085 and HMPREF9523_RS13710 and HMPREF9523_RS13705.
- GDP + Reduced thioredoxin -> dGDP + Water + Oxidized thioredoxin in the cytosol. Ribonucleoside-Diphosphate Reductase (GDP) (EC 1.17.4.1), encoded by HMPREF9523_RS13710 and HMPREF9523_RS05085 and HMPREF9523_RS13705.
- AMP + dGTP <-> ADP + dGDP in the cytosol. adenylate kinase (dGTP), encoded by 749521.3.297_17.peg.
- ATP + dGMP <-> ADP + dGDP in the cytosol. Deoxyguanylate Kinase (dGMP:ATP) (EC 2.7.4.12, 2.7.4.13, 2.7.4.8), encoded by (HMPREF9523_RS02330 or E6A31_RS06675 or HMPREF9523_RS07555 or WP_002287358.1) or (HMPREF9523_RS07555 or HMPREF9523_RS02330 or E6A31_RS06675 or WP_002287358.1).
- ATP + dGDP <-> ADP + dGTP in the cytosol. Nucleoside-Diphosphate Kinase (ATP:dGDP) (EC 2.7.4.6), encoded by HMPREF9523_RS00720 or WP_002321115.1.
- dGTP + Water -> Deoxyguanosine + triphosphate(5-) in the cytosol. Nucleoside triphosphate tripolyhydrolase (EC 3.1.5.1), encoded by HMPREF9523_RS02770.
- ATP + Deoxyguanosine -> ADP + dGMP + proton in the cytosol. ATP:Deoxyguanosine 5-Phosphotransferase (EC 2.7.1.113), encoded by ((HMPREF9523_RS00680 or WP_002321109.1 or HMPREF9523_RS04565 or WP_002322895.1 or E6A31_RS01965 or HMPREF9523_RS14450) and (HMPREF9523_RS04565 or HMPREF9523_RS00680 or HMPREF9523_RS14450)) or (HMPREF9523_RS00680 or HMPREF9523_RS04565 or HMPREF9523_RS14450).
- AMP + triphosphate(5-) <-> ADP + Diphosphate in the cytosol. adenylate kinase (Inorganic triphosphate) (EC 2.7.4.3), encoded by E6A31_RS00440 or HMPREF9523_RS01425.
- Reduced thioredoxin + UDP -> dUDP + Water + Oxidized thioredoxin in the cytosol. Ribonucleoside-Diphosphate Reductase (UDP) (EC 1.17.4.1), encoded by HMPREF9523_RS13705 and HMPREF9523_RS13710 and HMPREF9523_RS05085.
- ATP + Reduced thioredoxin -> dATP + Water + Oxidized thioredoxin in the cytosol. ribonucleoside-triphosphate reductase (ATP) (EC 1.17.4.2), encoded by HMPREF9523_RS03160.
- GTP + Reduced thioredoxin -> dGTP + Water + Oxidized thioredoxin in the cytosol. ribonucleoside-triphosphate reductase (GTP) (EC 1.17.4.2), encoded by HMPREF9523_RS03160.
- ATP + Thymidine -> ADP + dTMP + proton in the cytosol. Thymidine Kinase (ATP:Thymidine) (EC 2.7.1.145, 2.7.1.21), encoded by HMPREF9523_RS06905 or E6A31_RS10500.
- ATP + UMP <-> ADP + UDP in the cytosol. UMP Kinase (EC 2.7.4.14, 2.7.4.22, 2.7.4.4), encoded by (HMPREF9523_RS01425 or E6A31_RS00440) or (HMPREF9523_RS02330 or E6A31_RS06675 or HMPREF9523_RS07555 or WP_002287358.1).
- Water + xanthosine -> D-ribose + Xanthine in the cytosol. Xanthosine hydrolase (EC 3.2.2.8), encoded by WP_002296444.1.
- Cytidine + ITP(3-) -> CMP + proton + IDP(3-) in the cytosol. ITPcytidine 5-phosphotransferase (EC 2.7.4.14), encoded by HMPREF9523_RS05270 or WP_002303123.1.
- ATP + IDP(3-) <-> ADP + ITP(3-) in the cytosol. Nucleoside-Diphosphate Kinase (ATP:IDP) (EC 2.7.4.6), encoded by HMPREF9523_RS00720 or WP_002321115.1.

Genes: WP_002297851.1, HMPREF9523_RS11180, HMPREF9523_RS06505, ade, 749521.3.297_17.peg, E6A31_RS00440, HMPREF9523_RS01425, HMPREF9523_RS03555, E6A31_RS11670, HMPREF9523_RS01655, coaE, WP_002323741.1, HMPREF9523_RS03785, 749521.3.2679.peg, HMPREF9523_RS11175, HMPREF9523_RS03025, HMPREF9523_RS07245, udk, HMPREF9523_RS05270, WP_002303123.1, E6A31_RS07725, HMPREF9523_RS04565, HMPREF9523_RS00680, HMPREF9523_RS14450, WP_002321109.1, E6A31_RS01965, WP_002322895.1, HMPREF9523_RS02330, E6A31_RS06675, HMPREF9523_RS07555, WP_002287358.1, HMPREF9523_RS03120, tmk, E6A31_RS10500, HMPREF9523_RS06905, HMPREF9523_RS01270, HMPREF9523_RS01275, HMPREF9523_RS01230, E6A31_RS00245, E6A31_RS00285, deoD, 749521.3.2226.peg, 749521.3.2562_17.peg, WP_002296444.1, 749521.3.252_19.peg, mutM, HMPREF9523_RS00720, WP_002321115.1, 749521.3.156_16.peg, HMPREF9523_RS02770, HMPREF9523_RS05085, HMPREF9523_RS13710, HMPREF9523_RS13705, HMPREF9523_RS03160, 749521.3.1099_20.peg